One subsystem of AGORA 1.03 Clostridium methoxybenzovorans SR3, a genome-scale metabolic model of Clostridium methoxybenzovorans SR3: 4 reactions and 7 genes.

1. Oxaloacetate Decarboxylase, EC 1.1.1.38, 1.1.1.40, 4.1.1.3
   proton + Oxaloacetate -> carbon dioxide + pyruvate  (cytosol)
   Genes: g.209093.CDS.4062 or (g.209093.CDS.4429 or g.209093.CDS.2192)

2. ATP:(R)-Glycerate 3-Phosphotransferase Ec:2.7.1.31
   ATP + D-glycerate -> 3-Phospho-D-glycerate + ADP + proton  (cytosol)
   Genes: (g.209093.CDS.2558 or g.209093.CDS.4519) or g.209093.CDS.3493

3. Isocitrate:NADP+ Oxidoreductase (Decarboxylating) Ec:1.1.1.42
   Isocitrate + Nicotinamide adenine dinucleotide phosphate <-> oxalatosuccinate(3-) + proton + Nicotinamide adenine dinucleotide phosphate - reduced  (cytosol)
   Genes: g.209093.CDS.1396

4. Oxalosuccinate:NADP+ Oxidoreductase (Decarboxylating) Ec:1.1.1.42
   oxalatosuccinate(3-) + proton -> 2-Oxoglutarate + carbon dioxide  (cytosol)
   Genes: g.209093.CDS.1396

Genes: g.209093.CDS.4062, g.209093.CDS.4429, g.209093.CDS.2192, g.209093.CDS.1396, g.209093.CDS.2558, g.209093.CDS.4519, g.209093.CDS.3493

Subsystem: Unassigned